iSynCJ816.old2 (knicos/synechocystis): Glutamate metabolism
Organism: Synechocystis sp. PCC 6803
9 reactions and 11 genes.

1. NAD synthase (glutamine-hydrolysing), EC 6.3.5.1
   ATP + Deamino-NAD+ + L-Glutamine + H2O => AMP + L-Glutamate + H+ + NAD+ + Diphosphate  (cytosol)
   Genes: slr1691

2. Glutamyl-tRNA synthetase, EC 6.1.1.17
   ATP + L-Glutamate + tRNA(Glu) => AMP + L-Glutamyl-tRNA(Glu) + Diphosphate  (cytosol)
   Genes: sll0179

3. glycine aminotransferase, EC 2.6.1.4
   L-Glutamate + Glyoxylate => 2-Oxoglutarate + Glycine  (cytosol)
   Genes: sll1559

4. glutathione synthetase, EC 6.3.2.3
   ATP + gamma-L-Glutamyl-L-cysteine + Glycine => ADP + Glutathione + H+ + Orthophosphate  (cytosol)
   Genes: slr1238

5. gamma-glutamylcysteine synthetase, EC 6.3.2.2
   ATP + L-Cysteine + L-Glutamate => ADP + gamma-L-Glutamyl-L-cysteine + H+ + Orthophosphate  (cytosol)
   Genes: slr0990

6. glutamine-fructose-6-phosphate transaminase, EC 2.6.1.16
   D-Fructose 6-phosphate + L-Glutamine <=> D-Glucosamine 6-phosphate + L-Glutamate  (cytosol)
   Genes: sll0220

7. glutamate racemase, EC 5.1.1.3
   D-Glutamate <=> L-Glutamate  (cytosol)
   Genes: slr1746

8. glutamyl-tRNA(Gln) amidotransferase, EC 6.3.5.7
   ATP + L-Glutamine + L-Glutamyl-tRNA(Gln) + H2O => ADP + Glutaminyl-tRNA + L-Glutamate + H+ + Orthophosphate  (cytosol)
   Genes: sll1435 and slr0033 and slr0877

9. GMP synthase, EC 6.3.4.1
   ATP + NH4+ + Xanthosine 5''-phosphate => AMP + GMP + 2 H+ + Diphosphate  (cytosol)
   Genes: slr0213

Genes: sll0179, sll1559, slr0990, slr1238, slr1691, sll0220, slr1746, sll1435, slr0033, slr0877, slr0213